One subsystem of Path2Models BMID000000140383, a genome-scale metabolic model of Pseudomonas syringae pv. tomato (strain DC3000): 1 reaction and 1 gene.
The model assigns no subsystems; reactions are grouped by the KEGG pathway of their KEGG reaction, so a group may be only a fragment of its pathway. Arrows are two-way because the pipeline did not curate directions.

reaction | equation | compartment | EC | gene rule | PMID
(1S,2R)-1-C-(indol-3-yl)glycerol 3-phosphate D-glyceraldehyde-3-phosphate-lyase | indole + D-glyceraldehyde 3-phosphate ⇌ (1S,2R)-1-C-(indol-3-yl)glycerol 3-phosphate(2-) | intracellular | 4.1.2.8, 4.2.1.20 | trpA [PSPTO_0159] | -

Subsystem: Benzoxazinoid biosynthesis